AGORA2 Bacillus cereus Q1: genome-scale metabolic model of Bacillus cereus Q1 (version 2.01)
AGORA2 reconstructs the metabolism of human-associated microbes: drafts from KBase/ModelSEED refined with the DEMETER pipeline (Heinken et al. 2023, PMID 36658342).

The model has 2032 reactions, 1884 metabolites and 1802 genes. Metabolites by compartment: cytosol 1686, extracellular space 198.

Subsystems (reactions, genes):
- Exchange/demand reaction: 217, 135
- Transport, extracellular: 205, 245
- Glycerophospholipid metabolism: 202, 85
- Fatty acid synthesis: 132, 32
- Cell wall biosynthesis: 79, 57
- Nucleotide interconversion: 77, 72
- Arginine and proline metabolism: 45, 78
- Valine, leucine, and isoleucine metabolism: 45, 65
- Xenobiotics metabolism: 44, 54
- Methionine and cysteine metabolism: 38, 76
- Flavonoid, isoflavonoid, and polyphenol metabolism: 38, 24
- Glycolysis/gluconeogenesis: 35, 65
- Reactions with no subsystem: 30, 73
- Folate metabolism: 29, 42
- Ubiquinone and other terpenoid-quinone biosynthesis: 26, 16
- Citric acid cycle: 25, 29
- Pyruvate metabolism: 24, 53
- Pentose phosphate pathway: 22, 38
- Pyrimidine catabolism: 21, 34
- Histidine metabolism: 21, 35
- Fatty acid oxidation: 21, 26
- Starch and sucrose metabolism: 21, 20
- Glycine, serine, alanine, and threonine metabolism: 21, 39
- Pyrimidine synthesis: 21, 23
- Biotin metabolism: 20, 16
- Peptide metabolism: 19, 10
- Miscellaneous: 19, 57
- Tryptophan metabolism: 19, 46
- Fructose and mannose metabolism: 18, 38
- NAD metabolism: 18, 30
- Terpenoid backbone biosynthesis: 18, 22
- Thiamine metabolism: 17, 26
- Lysine metabolism: 16, 34
- Glyoxylate and dicarboxylate metabolism: 16, 25
- Glutamate metabolism: 16, 28
- Alanine and aspartate metabolism: 16, 38
- Phenylalanine metabolism: 16, 34
- Propanoate metabolism: 15, 37
- Purine catabolism: 15, 30
- Butanoate metabolism: 13, 24
- Aminosugar metabolism: 13, 34
- Vitamin B2 metabolism: 13, 18
- CoA synthesis: 12, 15
- Pentose and glucuronate interconversions: 12, 31
- Vitamin B12 metabolism: 12, 10
- Sulfur metabolism: 12, 28
- Purine synthesis: 11, 12
- Vitamin B6 metabolism: 10, 12
- Urea cycle: 10, 20
- Heme synthesis: 10, 16
- Tyrosine metabolism: 9, 44
- Beta-alanine metabolism: 9, 23
- Drug metabolism: 8, 10
- Glutathione metabolism: 8, 17
- Galactose metabolism: 8, 25
- Nucleotide sugar metabolism: 7, 11
- Plant polysaccharide degradation: 6, 6
- Aminobenzoate degradation: 5, 14
- Sphingolipid metabolism: 5, 7
- Ascorbate and aldarate metabolism: 5, 6
- Tetrahydrobiopterin metabolism: 5, 8
- Cholesterol metabolism: 5, 8
- Methane metabolism: 5, 4
- Naphthalene degradation: 5, 5
- Unassigned: 5, 9
- Caffeine metabolism: 4, 1
- Zeatin biosynthesis: 4, 4
- Nucleotide salvage pathway: 4, 7
- Phenylpropanoid biosynthesis: 4, 2
- Steroid metabolism: 4, 6
- O-glycan degradation: 4, 2
- Vitamin A metabolism: 4, 13
- Selenoamino acid metabolism: 4, 19
- Isoquinoline alkaloid biosynthesis: 4, 5
- Benzoate degradation: 3, 5
- Fluorobenzoate degradation: 3, 1
- Biosynthesis of 12-, 14- and 16-membered macrolides: 3, 2
- N-glycan degradation: 3, 4
- Squalene and cholesterol synthesis: 3, 6
- Bile acid metabolism: 3, 26
- Geraniol degradation: 3, 8
- Lipopolysaccharide biosynthesis: 3, 4
- Nitrogen metabolism: 3, 3
- Bile acid synthesis: 3, 13
- Fatty acid biosynthesis: 3, 2
- ROS detoxification: 3, 24
- Polycyclic aromatic hydrocarbon degradation: 2, 1
- D-Arginine and D-ornithine metabolism: 2, 2
- Toluene degradation: 2, 3
- Carbon fixation pathways in prokaryotes: 2, 7
- Tropane, piperidine and pyridine alkaloid biosynthesis: 2, 2
- Atrazine degradation: 2, 4
- Oxidative phosphorylation: 2, 7
- tRNA Charging: 2, 3
- Inositol phosphate metabolism: 2, 3
- Biosynthesis of siderophore group nonribosomal peptides: 2, 15
- Taurine and hypotaurine metabolism: 2, 6
- Histone phosphorylation: 2, 6
- Limonene and pinene degradation: 2, 4
- Others: 2, 4
- Glycine, serine and threonine metabolism: 1, 1
- Phosphonate and phosphinate metabolism: 1, 1
- Indole alkaloid biosynthesis: 1, 2
- C5-branched dibasic acid metabolism: 1, 1
- Nicotine degradation: 1, 1
- Glycosphingolipid metabolism: 1, 2
- Arachidonic acid metabolism: 1, 1
- Primary amine metabolism: 1, 4
- Cyanoamino acid metabolism: 1, 4
- Aminophosphonate metabolism: 1, 2
- Lipoate metabolism: 1, 1
- Carbon fixation in photosynthetic organisms: 1, 1